KBase model GCF_000190595.1: Phenylalanine, tyrosine and tryptophan biosynthesis
Organism: Cellulophaga lytica DSM 7489
19 reactions and 17 genes.
The model file names no subsystems; reactions are grouped by the subsystem or pathway that their identifiers have in BiGG, VMH, KEGG or MetaCyc, so a group may be only a fragment of its pathway.

1. ATP:shikimate 3-phosphotransferase, EC 2.7.1.71
   ATP + Shikimate <=> ADP + H+ + 3-phosphoshikimate  (cytosol)
   Genes: CELLY_RS02025

2. Phosphoenolpyruvate:3-phosphoshikimate 5-O-(1-carboxyvinyl)-transferase, EC 2.5.1.19
   Phosphoenolpyruvate + 3-phosphoshikimate <=> Phosphate + 5-O--1-Carboxyvinyl-3-phosphoshikimate  (cytosol)
   Genes: CELLY_RS10015

3. 5-O-(1-Carboxyvinyl)-3-phosphoshikimate phosphate-lyase (chorismate-forming), EC 4.2.3.5
   5-O--1-Carboxyvinyl-3-phosphoshikimate => Phosphate + Chorismate  (cytosol)
   Genes: aroC [CELLY_RS14190]

4. Chorismate pyruvate-lyase (amino-accepting), EC 4.1.3.27
   L-Glutamine + Chorismate => Pyruvate + L-Glutamate + H+ + Anthranilate  (cytosol)
   Genes: CELLY_RS02755 and CELLY_RS02760

5. N-(5-Phospho-D-ribosyl)anthranilate:pyrophosphate phosphoribosyl-transferase, EC 2.4.2.18
   Anthranilate + PRPP => PPi + H+ + N-5-phosphoribosyl-anthranilate  (cytosol)
   Genes: trpD [CELLY_RS02765]

6. N-(5-Phospho-beta-D-ribosyl)anthranilate ketol-isomerase, EC 5.3.1.24
   N-5-phosphoribosyl-anthranilate <=> 1-(2-carboxyphenylamino)-1-deoxyribulose 5-phosphate  (cytosol)
   Genes: CELLY_RS02775

7. 1-(2-Carboxyphenylamino)-1-deoxy-D-ribulose-5-phosphate carboxy-lyase(cyclizing), EC 4.1.1.48
   H+ + 1-(2-carboxyphenylamino)-1-deoxyribulose 5-phosphate => H2O + CO2 + Indoleglycerol phosphate  (cytosol)
   Genes: trpC [CELLY_RS02770]

8. (1S,2R)-1-C-(indol-3-yl)glycerol 3-phosphate D-glyceraldehyde-3-phosphate-lyase, EC 4.1.2.8, 4.2.1.20
   Indoleglycerol phosphate <=> Glyceraldehyde3-phosphate + indol  (cytosol)
   Genes: trpB [CELLY_RS02780] and trpA [CELLY_RS02785]

9. L-serine hydro-lyase (adding indole; L-tryptophan-forming), EC 4.2.1.122, 4.2.1.20
   L-Serine + indol => H2O + L-Tryptophan  (cytosol)
   Genes: trpB [CELLY_RS02780] and trpA [CELLY_RS02785]

10. chorismate pyruvate-lyase (amino-accepting; anthranilate-forming), EC 4.1.3.27
   NH3 + Chorismate => H2O + Pyruvate + H+ + Anthranilate  (cytosol)
   Genes: CELLY_RS02755 and CELLY_RS02760

11. Chorismate pyruvatemutase, EC 5.4.99.5
   Chorismate => Prephenate  (cytosol)

12. Prephenate:NAD+ oxidoreductase(decarboxylating), EC 1.3.1.12
   NAD + Prephenate => NADH + CO2 + p-hydroxyphenylpyruvate  (cytosol)
   Genes: CELLY_RS09975

13. Prephenate:NADP+ oxidoreductase(decarboxylating), EC 1.3.1.13
   NADP + Prephenate => NADPH + CO2 + p-hydroxyphenylpyruvate  (cytosol)
   Genes: CELLY_RS09975

14. prephenate hydro-lyase (decarboxylating; phenylpyruvate-forming), EC 4.2.1.51, 4.2.1.91
   H+ + Prephenate => H2O + CO2 + Phenylpyruvate  (cytosol)
   Genes: CELLY_RS09965

15. L-arogenate:2-oxoglutarate aminotransferase, EC 2.6.1.57, 2.6.1.78
   Oxaloacetate + Pretyrosine <=> L-Aspartate + Prephenate  (cytosol)
   Genes: CELLY_RS09970

16. Shikimate:NADP+ 3-oxidoreductase, EC 1.1.1.25, 1.1.1.282
   NADP + Shikimate <=> NADPH + H+ + 3-Dehydroshikimate  (cytosol)
   Genes: CELLY_RS01410

17. Phosphoenolpyruvate:D-erythrose-4-phosphate C-(1-carboxyvinyl)transferase (phosphate hydrolysing, 2-carboxy-2-oxoethyl-forming), EC 2.5.1.54, 4.1.2.15
   H2O + Phosphoenolpyruvate + D-Erythrose4-phosphate => Phosphate + DAHP  (cytosol)
   Genes: CELLY_RS09980

18. 2-Dehydro-3-deoxy-D-arabino-heptonate 7-phosphate phosphate-lyase (cyclyzing), EC 4.2.3.4
   DAHP => Phosphate + 5-Dehydroquinate  (cytosol)
   Genes: aroB [CELLY_RS14950]

19. 3-Dehydroquinate hydro-lyase, EC 4.2.1.10
   5-Dehydroquinate => H2O + 3-Dehydroshikimate  (cytosol)
   Genes: aroQ [CELLY_RS00965]

Genes: trpB, trpA, CELLY_RS02025, CELLY_RS09975, aroB, CELLY_RS02755, CELLY_RS02760, CELLY_RS01410, CELLY_RS09965, aroC, CELLY_RS09970, CELLY_RS02775, trpD, CELLY_RS10015, aroQ, CELLY_RS09980, trpC